One subsystem of blankName (saracardoso/Metabolic_Models), a genome-scale metabolic model of Homo sapiens: 29 reactions and 23 genes.

1. MAR01945, EC 1.14.99.9
   H+ + NADPH + O2 + pregnenolone => 17alpha-hydroxypregnenolone + H2O + NADP+  (endoplasmic reticulum)
   Genes: CYP17A1

2. MAR01960, EC 1.14.99.-
   17alpha-hydroxypregnenolone + NADPH + O2 => acetate + dehydroepiandrosterone + H2O + NADP+  (endoplasmic reticulum)
   Genes: CYP17A1 or BCO2
   Evidence: PMID 7578007, 10049998, 7578007, 10049998 Closed in the default model.

3. MAR01968, EC 1.1.1.145
   dehydroepiandrosterone + NAD+ => 5-androstene-3,17-dione + H+ + NADH  (endoplasmic reticulum)
   Genes: HSD3B1 or HSD3B2 Closed in the default model.

4. MAR01971, EC 5.3.3.1
   5-androstene-3,17-dione + H+ + NAD+ => 4-androstene-3,17-dione + NADH  (endoplasmic reticulum)
   Genes: HSD3B1 or HSD3B2
   Evidence: PMID 2243100, 9536209 Closed in the default model.

5. MAR01974, EC 1.1.1.62, 1.1.1.64
   4-androstene-3,17-dione + H+ + NADPH => NADP+ + testosterone  (endoplasmic reticulum)
   Genes: HSD17B6 or HSD17B2 or HSD17B1 or HSD17B3 or HSD17B7 or HSD17B12 or AKR1C3 or HSD17B11 or HSD17B8
   Evidence: PMID 10049998 Closed in the default model.

6. MAR01977, EC 1.3.1.22
   H+ + NADPH + testosterone => 5-alpha-dihydrotestosterone + NADP+  (endoplasmic reticulum)
   Genes: SRD5A3 or SRD5A1 or SRD5A2
   Evidence: PMID 2339109, 1944596, 9208814, 17986282, 9536209 Closed in the default model.

7. MAR02015, EC 1.3.1.22
   4-androstene-3,17-dione + H+ + NADPH <=> 5alpha-androstane-3,17-dione + NADP+  (endoplasmic reticulum)
   Genes: SRD5A3 or SRD5A1 or SRD5A2

8. MAR02017, EC 1.1.1.209, 1.1.1.213, 1.1.1.50
   5alpha-androstane-3,17-dione + H+ + NADH => androsterone + NAD+  (endoplasmic reticulum)
   Genes: AKR1C2 or AKR1C1 or AKR1C3 or AKR1C4

9. MAR02019, EC 1.1.1.209, 1.1.1.213, 1.1.1.50
   5alpha-androstane-3,17-dione + H+ + NADPH => androsterone + NADP+  (endoplasmic reticulum)
   Genes: AKR1C2 or AKR1C1 or AKR1C3 or AKR1C4 Closed in the default model.

10. MAR02020, EC 3.1.6.2
   androsterone sulfate + H2O <=> androsterone + H+ + sulfate  (cytosol)
   Genes: STS
   Evidence: PMID 2969800

11. MAR02025, EC 3.1.6.2
   5-alpha-dihydrotestosterone + H+ + sulfate <=> 5alpha-dihydrotestosterone-sulfate + H2O  (cytosol)
   Genes: STS
   Evidence: PMID 11886493

12. MAR01944, EC 1.14.99.9
   H+ + NADPH + O2 + pregnenolone => 17alpha-hydroxypregnenolone + H2O + NADP+  (cytosol)
   Genes: CYP17A1
   Evidence: PMID 10406467

13. MAR01958, EC 4.1.2.30
   17alpha-hydroxypregnenolone + 2 H+ + 2 NADPH + O2 => acetaldehyde + dehydroepiandrosterone + 2 H2O + 2 NADP+  (cytosol)
   Genes: CYP17A1
   Evidence: PMID 10406467, 9536209

14. MAR01967, EC 1.1.1.145
   dehydroepiandrosterone + NAD+ => 5-androstene-3,17-dione + H+ + NADH  (cytosol)
   Genes: HSD3B1 or HSD3B2 Closed in the default model.

15. MAR01970, EC 5.3.3.1
   5-androstene-3,17-dione + H+ + NAD+ => 4-androstene-3,17-dione + NADH  (cytosol)
   Genes: HSD3B1 or HSD3B2
   Evidence: PMID 2243100, 9536209 Closed in the default model.

16. MAR01973, EC 1.1.1.62, 1.1.1.64
   4-androstene-3,17-dione + H+ + NADPH => NADP+ + testosterone  (cytosol)
   Genes: HSD17B6 or HSD17B2 or HSD17B1 or HSD17B3 or HSD17B7 or HSD17B12 or AKR1C3 or HSD17B11 or HSD17B8
   Evidence: PMID 2197970, 8547185, 8075637, 9536209, 10049998

17. MAR01976, EC 1.3.1.22
   H+ + NADPH + testosterone => 5-alpha-dihydrotestosterone + NADP+  (cytosol)
   Genes: SRD5A3 or SRD5A1 or SRD5A2
   Evidence: PMID 2339109, 1944596, 9208814, 17986282, 9536209 Closed in the default model.

18. MAR01978, EC 1.1.1.50
   5-alpha-dihydrotestosterone + H+ + NADPH <=> 5alpha-androstane-3alpha,17beta-diol + NADP+  (cytosol)
   Genes: AKR1C4
   Evidence: PMID 11134149, 10487690

19. MAR02014, EC 1.3.1.3, 1.3.99.6
   4-androstene-3,17-dione + H+ + NADPH <=> 5alpha-androstane-3,17-dione + NADP+  (cytosol)
   Genes: AKR1D1

20. MAR02016, EC 1.1.1.209, 1.1.1.213, 1.1.1.50
   5alpha-androstane-3,17-dione + H+ + NADH => androsterone + NAD+  (cytosol)
   Genes: AKR1C2 or AKR1C1 or AKR1C3 or AKR1C4 Closed in the default model.

21. MAR02018, EC 1.1.1.209, 1.1.1.213, 1.1.1.50
   5alpha-androstane-3,17-dione + H+ + NADPH => androsterone + NADP+  (cytosol)
   Genes: AKR1C2 or AKR1C1 or AKR1C3 or AKR1C4 Closed in the default model.

22. MAR01969, EC 2.8.2.4
   dehydroepiandrosterone + PAPS => dehydroepiandrosterone sulfate + H+ + PAP  (cytosol)
   Genes: SULT1E1
   Evidence: PMID 7589785, 10049998

23. MAR01959, EC 1.14.99.-
   17alpha-hydroxypregnenolone + NADPH + O2 => acetate + dehydroepiandrosterone + H2O + NADP+  (cytosol)
   Genes: CYP17A1 or BCO2
   Evidence: PMID 7578007, 10049998, 7578007, 10049998 Closed in the default model.

24. MAR01962, EC 2.8.2.2
   17alpha-hydroxypregnenolone + PAPS => 17alpha-hydroxypregnenolone sulfate + H+ + PAP  (cytosol)
   Genes: SULT2B1
   Evidence: PMID 1606923, 10049998

25. MAR01963, EC 3.1.6.2
   17alpha-hydroxypregnenolone sulfate + H2O => 17alpha-hydroxypregnenolone + H+ + sulfate  (cytosol)
   Genes: STS
   Evidence: PMID 1606923, 10049998 Closed in the default model.

26. MAR01982, EC 1.1.1.145
   17alpha-hydroxypregnenolone + NAD+ => H+ + NADH + pregn-5-ene-3,20-dione-17-ol  (cytosol)
   Genes: HSD3B1 or HSD3B2
   Evidence: PMID 2243100, 2770297, 1944309, 12832414 Closed in the default model.

27. MAR01983, EC 5.3.3.1
   pregn-5-ene-3,20-dione-17-ol => 17alpha-hydroxyprogesterone  (cytosol)
   Genes: HSD3B1 or HSD3B2
   Evidence: PMID 2243100 Closed in the default model.

28. MAR01952, EC 2.8.2.2
   PAPS + pregnenolone => H+ + PAP + pregnenolone sulfate  (cytosol)
   Genes: SULT2B1

29. MAR01953, EC 3.1.6.2
   H2O + pregnenolone sulfate => H+ + pregnenolone + sulfate  (cytosol)
   Genes: STS
   Evidence: PMID 10049998, 1606923 Closed in the default model.

Genes: CYP17A1, SULT2B1, STS, BCO2, HSD3B1, HSD3B2, SULT1E1, HSD17B6, HSD17B2, HSD17B1, HSD17B3, HSD17B7, HSD17B12, AKR1C3, HSD17B11, HSD17B8, SRD5A3, SRD5A1, SRD5A2, AKR1C4, AKR1D1, AKR1C2, AKR1C1

Subsystem: Androgen metabolism